Arginine and proline metabolism in an organism or community that the file does not name
Subsystem of TBE6-bin-10 (celawson87/reverseEcology), a genome-scale metabolic model of an organism or community that the file does not name. It holds 19 reactions and 20 genes.
The model file names no subsystems; reactions are grouped by the subsystem or pathway that their identifiers have in BiGG, VMH, KEGG or MetaCyc, so a group may be only a fragment of its pathway.

- NH3 + 2,5-Dioxopentanoate => H2O + H+ + 1-Pyrroline-4-hydroxy-2-carboxylate in the cytosol. 1-Pyrroline-4-hydroxy-2-carboxylate aminohydrolase (decyclizing) (EC 3.5.4.22), encoded by TBE6-bin-10_CDS_3154.
- H2O + NADP + gamma-glutamyl-gamma-butyraldehyde => NADPH + 2 H+ + gamma-Glutamyl-GABA in the cytosol. gamma-glutamyl-gamma aminobutyric acid dehydrogenase (EC 1.2.1.-), encoded by TBE6-bin-10_CDS_5709.
- 2-Oxoglutarate + N-Acetylornithine <=> L-Glutamate + 2-Acetamido-5-oxopentanoate in the cytosol. N2-Acetyl-L-ornithine:2-oxoglutarate aminotransferase (EC 2.6.1.11), encoded by TBE6-bin-10_CDS_5300 or TBE6-bin-10_CDS_5301.
- ATP + L-Glutamate <=> ADP + L-Glutamyl 5-phosphate in the cytosol. ATP:L-glutamate 5-phosphotransferase (EC 2.7.2.11), encoded by TBE6-bin-10_CDS_3428 or TBE6-bin-10_CDS_3427.
- NADPH + H+ + L-Glutamyl 5-phosphate => NADP + Phosphate + L-Glutamate5-semialdehyde in the cytosol. L glutamate 5 semialdehyde NADP 5 oxidoreductase phosphorylating (EC 1.2.1.41), encoded by TBE6-bin-10_CDS_5229.
- Acetyl-CoA + L-Glutamate => CoA + H+ + N-Acetyl-L-glutamate in the cytosol. Acetyl-CoA:L-glutamate N-acetyltransferase (EC 2.3.1.1), encoded by TBE6-bin-10_CDS_4028 or TBE6-bin-10_CDS_3914.
- L-Glutamate + N-Acetylornithine <=> Ornithine + N-Acetyl-L-glutamate in the cytosol. N2-Acetyl-L-ornithine:L-glutamate N-acetyltransferase (EC 2.3.1.35), encoded by TBE6-bin-10_CDS_3914.
- Ornithine + H+ => CO2 + Putrescine in the cytosol. L ornithine carboxy lyase putrescine forming (EC 4.1.1.17), encoded by TBE6-bin-10_CDS_4245 or TBE6-bin-10_CDS_3542.
- L-Arginine + GABA <=> Ornithine + 4-Guanidinobutanoate in the cytosol. L Arginine 4 aminobutanoate amidinotransferase (EC 2.1.4.1), encoded by TBE6-bin-10_CDS_4031.
- Ornithine + Carbamoylphosphate => Phosphate + H+ + Citrulline in the cytosol. Carbamoyl-phosphate:L-ornithine carbamoyltransferase (EC 2.1.3.3), encoded by TBE6-bin-10_CDS_5018.
- ATP + N-Acetyl-L-glutamate <=> ADP + n-acetylglutamyl-phosphate in the cytosol. ATP:N-acetyl-L-glutamate 5-phosphotransferase (EC 2.7.2.8), encoded by TBE6-bin-10_CDS_4515 or TBE6-bin-10_CDS_4515.
- NADPH + H+ + n-acetylglutamyl-phosphate => NADP + Phosphate + 2-Acetamido-5-oxopentanoate in the cytosol. N acetyl L glutamate 5 semialdehyde NADP 5 oxidoreductase phosphrylating (EC 1.2.1.38), encoded by TBE6-bin-10_CDS_4930.
- L-Arginine + H+ => CO2 + Agmatine in the cytosol. L arginine carboxy lyase agmatine forming (EC 4.1.1.19), encoded by TBE6-bin-10_CDS_4245.
- NADP + L-Proline <=> NADPH + 2 H+ + 1-Pyrroline-5-carboxylate in the cytosol. L-Proline:NADP+ 5-oxidoreductase (EC 1.5.1.2), encoded by TBE6-bin-10_CDS_5049.
- NAD + L-Proline <=> NADH + 2 H+ + 1-Pyrroline-5-carboxylate in the cytosol. L-Proline:NAD+ 5-oxidoreductase (EC 1.5.1.2), encoded by TBE6-bin-10_CDS_5049.
- H2O + NADP + 4-Aminobutanal => NADPH + 2 H+ + GABA in the cytosol. 4-Aminobutyraldehyde:NAD+ oxidoreductase (EC 1.2.1.3), encoded by TBE6-bin-10_CDS_4233 or TBE6-bin-10_CDS_3028 or TBE6-bin-10_CDS_4611.
- H2O + NAD + 4-Aminobutanal => NADH + 2 H+ + GABA in the cytosol. 4-aminobutanal:NAD+ 1-oxidoreductase (EC 1.2.1.-, 1.2.1.19, 1.2.1.3), encoded by (TBE6-bin-10_CDS_4233 or TBE6-bin-10_CDS_3028 or TBE6-bin-10_CDS_4611) or TBE6-bin-10_CDS_5709.
- H2O + NAD + gamma-glutamyl-gamma-butyraldehyde => NADH + 2 H+ + gamma-Glutamyl-GABA in the cytosol. rxn05126 (EC 1.2.1.-), encoded by TBE6-bin-10_CDS_5709.
- H2O + 3 H+ + Allophanate => 2 CO2 + 2 NH3 in the cytosol. Urea-1-carboxylate amidohydrolase (EC 3.5.1.54), encoded by TBE6-bin-10_CDS_5013.

Genes: TBE6-bin-10_CDS_3428, TBE6-bin-10_CDS_3427, TBE6-bin-10_CDS_4028, TBE6-bin-10_CDS_3914, TBE6-bin-10_CDS_4245, TBE6-bin-10_CDS_3542, TBE6-bin-10_CDS_3154, TBE6-bin-10_CDS_5709, TBE6-bin-10_CDS_5300, TBE6-bin-10_CDS_5301, TBE6-bin-10_CDS_4515, TBE6-bin-10_CDS_5049, TBE6-bin-10_CDS_4031, TBE6-bin-10_CDS_4233, TBE6-bin-10_CDS_3028, TBE6-bin-10_CDS_4611, TBE6-bin-10_CDS_5229, TBE6-bin-10_CDS_4930, TBE6-bin-10_CDS_5013, TBE6-bin-10_CDS_5018